Path2Models BMID000000140775: Valine, leucine and isoleucine biosynthesis
Organism: Clostridium difficile (strain CD196)
20 reactions and 14 genes.
The model assigns no subsystems; reactions are grouped by the KEGG pathway of their KEGG reaction, so a group may be only a fragment of its pathway. Arrows are two-way because the pipeline did not curate directions.

reaction | equation | compartment | EC | gene rule | PMID
L-threonine ammonia-lyase (2-oxobutanoate-forming) | NH4(+) + 2-oxobutanoate <-> L-threonine zwitterion | intracellular | 4.3.1.19 | CD196_2359 or MetaCyc_GJED_3125_MONOMER | -
R03898 | H2O + citraconate(2-) <-> D-erythro-3-methylmalate(2-) | intracellular | 4.2.1.35 | CD196_0863 or CD196_0864 | -
(2R,3S)-3-methylmalate:NAD+ oxidoreductase | NADH(2-) + CO(2) + 2-oxobutanoate <-> D-erythro-3-methylmalate(2-) + NAD(+) | intracellular | 1.1.1.85, 1.1.1.n5 | CD196_0865 | -
3-Isopropylmalate:NAD+ oxidoreductase | H(+) + NADH(2-) + (2S)-2-isopropyl-3-oxosuccinate(2-) <-> NAD(+) + (2R,3S)-3-isopropylmalate(2-) | intracellular | 1.1.1.85 | CD196_0865 | -
3-Isopropylmalate hydro-lyase | (2R,3S)-3-isopropylmalate(2-) <-> 2-isopropylmaleate(2-) + H2O | intracellular | 4.2.1.33 | CD196_0863 or CD196_0864 or MetaCyc_GJED_946_MONOMER or MetaCyc_GJED_947_MONOMER | -
2-Isopropylmalate hydro-lyase | (2S)-2-isopropylmalate(2-) <-> 2-isopropylmaleate(2-) + H2O | intracellular | 4.2.1.33 | CD196_0863 or CD196_0864 or MetaCyc_GJED_946_MONOMER or MetaCyc_GJED_947_MONOMER | -
2-Acetolactate methylmutase | 3-hydroxy-3-methyl-2-oxobutanoate <-> 2-acetyllactate | intracellular | 1.1.1.86, 5.4.99.3 | CD196_1436 | -
pyruvate:pyruvate acetaldehydetransferase (decarboxylating) | H(+) + 2 pyruvate <-> CO(2) + 2-acetyllactate | intracellular | 2.2.1.6, 4.1.3.18 | CD196_1437 or MetaCyc_GJED_1522_MONOMER | -
pyruvate:2-oxobutanoate acetaldehydetransferase (decarboxylating) | H(+) + 2-oxobutanoate + pyruvate <-> (S)-2-hydroxy-2-ethyl-3-oxobutanoate + CO(2) | intracellular | 2.2.1.6, 4.1.3.18 | CD196_1437 or MetaCyc_GJED_1522_MONOMER | -
(S)-2-Aceto-2-hydroxybutanoate:NADP+ oxidoreductase (isomerizing) | (S)-2-hydroxy-2-ethyl-3-oxobutanoate <-> (R)-3-hydroxy-3-methyl-2-oxopentanoate | intracellular | 1.1.1.86, 5.4.99.3 | CD196_1436 | -
(R)-2,3-Dihydroxy-3-methylpentanoate:NADP+ oxidoreductase (isomerizing) | H(+) + (R)-3-hydroxy-3-methyl-2-oxopentanoate + NADPH <-> (2R,3R)-2,3-dihydroxy-3-methylpentanoate + NADP(+) | intracellular | 1.1.1.86 | CD196_1436 | -
(R)-2,3-Dihydroxy-3-methylpentanoate hydro-lyase | H2O + (S)-3-methyl-2-oxovalerate <-> (2R,3R)-2,3-dihydroxy-3-methylpentanoate | intracellular | 4.2.1.9 | CD196_1884 or MetaCyc_GJED_1967_MONOMER | -
(R)-2,3-Dihydroxy-3-methylbutanoate:NADP+ oxidoreductase (isomerizing) | H(+) + 3-hydroxy-3-methyl-2-oxobutanoate + NADPH <-> NADP(+) + 2,3-dihydroxy-3-methylbutanoate | intracellular | 1.1.1.86 | CD196_1436 | -
2,3-Dihydroxy-3-methylbutanoate hydro-lyase | 2,3-dihydroxy-3-methylbutanoate <-> H2O + 3-methyl-2-oxobutanoate | intracellular | 4.2.1.9 | CD196_1884 or MetaCyc_GJED_1967_MONOMER | -
acetyl-CoA:3-methyl-2-oxobutanoate C-acetyltransferase (thioester-hydrolysing, carboxymethyl-forming) | H2O + acetyl-CoA(4-) + 3-methyl-2-oxobutanoate <-> H(+) + CoA + (2S)-2-isopropylmalate(2-) | intracellular | 2.3.3.13, 4.1.3.12 | CD196_0862 or MetaCyc_GJED_945_MONOMER | -
L-Valine:2-oxoglutarate aminotransferase | 3-methyl-2-oxobutanoate + L-glutamate <-> L-valine zwitterion + 2-oxoglutarate | intracellular | 2.6.1.42, 2.6.1.6 | - | -
L-Isoleucine:2-oxoglutarate aminotransferase | 2-oxoglutarate + L-isoleucine zwitterion <-> (S)-3-methyl-2-oxovalerate + L-glutamate | intracellular | 2.6.1.42, 2.6.1.67 | - | -
L-Leucine:2-oxoglutarate aminotransferase | 4-methyl-2-oxopentanoate + L-glutamate <-> L-leucine zwitterion + 2-oxoglutarate | intracellular | 2.6.1.42, 2.6.1.6, 2.6.1.67 | - | -
R01652 | H(+) + (2S)-2-isopropyl-3-oxosuccinate(2-) <-> CO(2) + 4-methyl-2-oxopentanoate | intracellular | 1.1.1.85 | CD196_0865 | -
(R)-2-Methylmalate hydro-lyase | H2O + citraconate(2-) <-> D-citramalate(2-) | intracellular | 4.2.1.35 | CD196_0863 or CD196_0864 | -